Propanoate metabolism in Clostridioides difficile
Subsystem of 1496.0 (lanl/friendlyNets), a genome-scale metabolic model of Clostridioides difficile. It holds 4 reactions and 11 genes.
The model file names no subsystems; reactions are grouped by the subsystem or pathway that their identifiers have in BiGG, VMH, KEGG or MetaCyc, so a group may be only a fragment of its pathway.

1. propanoyl-CoA:formate C-propanoyltransferase (rxn04794_c0), EC 2.3.1.-, 2.3.1.54
   CoA + 2-Oxobutyrate <=> Formate + Propionyl-CoA  (cytosol)
   Genes: WP_262052755.1 or WP_262052879.1 or WP_038809777.1

2. glycerone-phosphate phosphate-lyase (methylglyoxal-forming) (rxn00748_c0), EC 4.2.3.3
   Glycerone-phosphate => 2-Oxopropanal + Phosphate  (cytosol)
   Genes: WP_003419061.1

3. Propane-1,3-diol:NAD+ 1-oxidoreductase (rxn01710_c0), EC 1.1.1.1, 1.1.1.202
   Propanal + NADH + H+ <=> Optal + NAD  (cytosol)
   Genes: WP_107615855.1 or WP_262053064.1 or WP_262011412.1 or WP_262053527.1 or WP_262053553.1

4. Acetoacetyl-CoA:acetate CoA-transferase (rxn00990_c0), EC 2.8.3.-, 2.8.3.8
   Acetate + Acetoacetyl-CoA <=> Acetyl-CoA + Acetoacetate  (cytosol)
   Genes: WP_003427066.1 or KNZ77_RS13200 [WP_004454993.1]

Genes: WP_262052755.1, WP_262052879.1, WP_038809777.1, WP_003419061.1, WP_107615855.1, WP_262053064.1, WP_262011412.1, WP_262053527.1, WP_262053553.1, WP_003427066.1, KNZ77_RS13200